# Methane metabolism - Colwellia sp. PAMC 20917
KEGG pathway coz00680
Organism: Colwellia sp. PAMC 20917 (Prokaryotes > Bacteria > other Gammaproteobacteria > Colwellia)
The steps and any description are KEGG's general ones. This genome's genes are matched to them by orthology.
Class: Metabolism > Energy metabolism

Formaldehyde assimilation, serine pathway (module M00346, partly present):
1) Glycine => L-Serine. 5,10-Methylenetetrahydrofolate + Glycine + H2O <=> Tetrahydrofolate + L-Serine (R00945, EC 2.1.2.1). Catalysed by glycine hydroxymethyltransferase: glyA (A3Q34_13690).
2) L-Serine => Hydroxypyruvate. L-Serine + Glyoxylate <=> Hydroxypyruvate + Glycine (R00588, EC 2.6.1.45). Catalysed by alanine-glyoxylate transaminase / serine-glyoxylate transaminase / serine-pyruvate transaminase: A3Q34_15435.
3) Hydroxypyruvate => D-Glycerate. D-Glycerate + NAD+ <=> Hydroxypyruvate + NADH + H+ (R01388, EC 1.1.1.29). Catalysed by glycerate dehydrogenase: A3Q34_07590.
4) D-Glycerate => 2-Phospho-D-glycerate. Reaction R08572. No gene is listed for this step.
5) 2-Phospho-D-glycerate <=> Phosphoenolpyruvate. 2-Phospho-D-glycerate <=> Phosphoenolpyruvate + H2O (R00658, EC 4.2.1.11). Catalysed by enolase 1/2/3: eno (A3Q34_05925).
6) Phosphoenolpyruvate => Oxaloacetate. Reaction R00345. No gene is listed for this step.
7) Oxaloacetate => (S)-Malate. (S)-Malate + NAD+ <=> Oxaloacetate + NADH + H+ (R00342, EC 1.1.1.37). Catalysed by malate dehydrogenase: A3Q34_12960.
8) (S)-Malate => L-Malyl-CoA. Reaction R01256. No gene is listed for this step.
9) L-Malyl-CoA => Glyoxylate. Reaction R00473. No gene is listed for this step.
10) Glyoxylate => Glycine. Reaction R00588 (A3Q34_15435), as in step 2 of module M00346.

Serine biosynthesis, glycerate-3P => serine (module M00020, partly present):
1) 3-Phospho-D-glycerate => 3-Phosphonooxypyruvate. 3-Phospho-D-glycerate + NAD+ <=> 3-Phosphonooxypyruvate + NADH + H+ (R01513, EC 1.1.1.95). Catalysed by D-3-phosphoglycerate dehydrogenase / 2-oxoglutarate reductase: A3Q34_06290.
2) 3-Phosphonooxypyruvate => O-Phospho-L-serine. O-Phospho-L-serine + 2-Oxoglutarate <=> 3-Phosphonooxypyruvate + L-Glutamate (R04173, EC 2.6.1.52). Catalysed by phosphoserine aminotransferase: A3Q34_02055.
3) O-Phospho-L-serine => L-Serine. Reaction R00582. No gene is listed for this step.

Formaldehyde assimilation, xylulose monophosphate pathway (module M00344, partly present):
1) Formaldehyde => Glycerone. Reaction R01440. No gene is listed for this step.
2) Glycerone => Glycerone phosphate. Reaction R01011. No gene is listed for this step.
3) Glycerone phosphate <=> D-Fructose 1,6-bisphosphate. D-Fructose 1,6-bisphosphate <=> Glycerone phosphate + D-Glyceraldehyde 3-phosphate (R01068, EC 4.1.2.13). Catalysed by fructose-bisphosphate aldolase, class II: A3Q34_07490, A3Q34_10545.
4) D-Fructose 1,6-bisphosphate => D-Fructose 6-phosphate. D-Fructose 1,6-bisphosphate + H2O <=> D-Fructose 6-phosphate + Orthophosphate (R00762, EC 3.1.3.11). Catalysed by fructose-1,6-bisphosphatase I: A3Q34_08195, A3Q34_10550.

Further reactions:
- Acetate <=> Acetyl phosphate. ATP + Acetate <=> ADP + Acetyl phosphate (R00315, EC 2.7.2.1). Catalysed by acetate kinase: A3Q34_02290.
- Acetyl phosphate <=> Acetyl-CoA. Acetyl-CoA + Orthophosphate <=> CoA + Acetyl phosphate (R00230, EC 2.3.1.8). Catalysed by phosphate acetyltransferase: A3Q34_02295.
- Acetate <=> Acetyl-CoA. ATP + Acetate + CoA <=> AMP + Diphosphate + Acetyl-CoA (R00235, EC 6.2.1.1). Catalysed by acetyl-CoA synthetase: A3Q34_07100.
- (2R)-3-Sulfolactate => 3-Sulfopyruvate. (2R)-3-Sulfolactate + NAD+ <=> 3-Sulfopyruvate + NADH + H+ (R07136, EC 1.1.1.37). Catalysed by malate dehydrogenase: A3Q34_12960.
- D-Fructose 6-phosphate => D-Fructose 1,6-bisphosphate. ATP + D-Fructose 6-phosphate <=> ADP + D-Fructose 1,6-bisphosphate (R00756, EC 2.7.1.11). Catalysed by 6-phosphofructokinase 1: A3Q34_01390.
- L-Serine => 5,10-Methylenetetrahydromethanopterin. L-Serine + 5,6,7,8-Tetrahydromethanopterin <=> 5,10-Methylenetetrahydromethanopterin + Glycine + H2O (R09099, EC 2.1.2.1). Catalysed by glycine hydroxymethyltransferase: glyA.
- 2-Phospho-D-glycerate <=> 3-Phospho-D-glycerate (R01518, EC 5.4.2.12). Catalysed by 2,3-bisphosphoglycerate-independent phosphoglycerate mutase: A3Q34_09370.
- Pyruvate => Phosphoenolpyruvate. ATP + Pyruvate + H2O <=> AMP + Phosphoenolpyruvate + Orthophosphate (R00199, EC 2.7.9.2). Catalysed by pyruvate, water dikinase: A3Q34_00910.
- S-(Hydroxymethyl)glutathione => S-Formylglutathione. S-(Hydroxymethyl)glutathione + NAD+ <=> S-Formylglutathione + NADH + H+ (R06983, EC 1.1.1.284). Catalysed by S-(hydroxymethyl)glutathione dehydrogenase / alcohol dehydrogenase: A3Q34_05885, A3Q34_11275.
- S-Formylglutathione => Formate. S-Formylglutathione + H2O <=> Formate + Glutathione (R00527, EC 3.1.2.12). Catalysed by S-formylglutathione hydrolase: A3Q34_05880, A3Q34_11280.
